# Integrated stress response (ISR) signaling pathway - Pasteurella multocida subsp. multocida HN06
KEGG pathway pmv04156
Organism: Pasteurella multocida subsp. multocida HN06 (Prokaryotes > Bacteria > other Gammaproteobacteria > Pasteurella)
The steps and any description are KEGG's general ones. This genome's genes are matched to them by orthology.
Class: Cellular Processes > Cell growth and death

## Genes
- htpG (PMCN06_0206): heat shock protein 90 [K04079]
- PMCN06_t16: tRNA-Met [K14230]
- PMCN06_t29: tRNA-Met [K14230]
- PMCN06_t30: tRNA-Met [K14230]
- PMCN06_t56: tRNA-Met [K14230]
- dnaK (PMCN06_0798): Chaperone protein dnaK [K04043]
- groEL (PMCN06_0121): chaperonin GroEL [K04077; EC 5.6.1.7]
